One subsystem of Automatically generated model for Zebrafish-Muscle-het - Zebrafish-Muscle-het (SimonLammmm/ad-pd-retinoid), a genome-scale metabolic model of an organism or community that the file does not name: 29 reactions.
The model file names no subsystems; reactions are grouped by the subsystem or pathway that their identifiers have in BiGG, VMH, KEGG or MetaCyc, so a group may be only a fragment of its pathway.

1. H+-transporting two-sector ATPase [lysosomal membrane], EC 3.6.3.14
   H2O [cytoplasm] + ATP [cytoplasm] + H+ [cytoplasm] → ADP [cytoplasm] + Phosphate [cytoplasm] + H+ [lysosomal lumen]

2. arsenite-transporting ATPase [endoplasmic reticulum membrane], EC 3.6.3.16
   H2O [cytoplasm] + ATP [cytoplasm] + Arsenite [cytoplasm] → ADP [cytoplasm] + Phosphate [cytoplasm] + Arsenite [endoplasmic reticulum lumen]

3. phospholipid-translocating ATPase [plasma membrane], EC 3.6.3.1
   H2O + ATP → ADP + Phosphate  (cytoplasm)

4. channel-conductance-controlling ATPase [plasma membrane], EC 3.6.3.49
   H2O [cytoplasm] + ATP [cytoplasm] + Chloride [extracellular space] → ADP [cytoplasm] + Phosphate [cytoplasm] + Chloride [cytoplasm]

5. Cu2+-exporting ATPase [Golgi membrane], EC 3.6.3.4
   H2O [cytoplasm] + ATP [cytoplasm] + Cu2+ [cytoplasm] → ADP [cytoplasm] + Phosphate [cytoplasm] + Cu2+ [Golgi apparatus lumen]

6. Ca2+-transporting ATPase [endoplasmic reticulum membrane], EC 3.6.3.8
   H2O [cytoplasm] + ATP [cytoplasm] + Calcium [cytoplasm] → ADP [cytoplasm] + Phosphate [cytoplasm] + Calcium [endoplasmic reticulum lumen]

7. vesicle-fusing ATPase [endoplasmic reticulum membrane], EC 3.6.4.6
   H2O + ATP → ADP + Phosphate  (cytoplasm)

8. ATP:AMP phosphotransferase [mitochondria], EC 2.7.4.3
   ATP + AMP ⇌ 2 ADP  (mitochondrial matrix)

9. ATP:GDP phosphotransferase [nuclear membrane], EC 2.7.4.6
   ATP + GDP ⇌ ADP + GTP  (cytoplasm)

10. ATP:GDP phosphotransferase [mitochondrial inner membrane], EC 2.7.4.6
   ATP + GDP ⇌ ADP + GTP  (mitochondrial matrix)

11. GTP phosphohydrolase [mitochondrial outer membrane], EC 3.6.5.5
   H2O + GTP → Phosphate + GDP  (cytoplasm)

12. GTP phosphohydrolase [peroxisomal membrane], EC 3.6.5.5
   H2O + GTP → Phosphate + GDP  (cytoplasm)

13. GTP phosphohydrolase [plasma membrane], EC 3.6.5.5
   H2O + GTP → Phosphate + GDP  (cytoplasm)

14. GTP diphosphohydrolase (diphosphate-forming); [cytosol], EC 3.6.1.19
   H2O + GTP → Diphosphate + GMP  (cytoplasm)

15. ATP:IDP phosphotransferase [cytosol], EC 2.7.4.6
   ATP + IDP ⇌ ADP + ITP  (cytoplasm)

16. ATP:IDP phosphotransferase [nuclear membrane], EC 2.7.4.6
   ATP + IDP ⇌ ADP + ITP  (cytoplasm)

17. ATP:IDP phosphotransferase [mitochondrial inner membrane], EC 2.7.4.6
   ATP + IDP ⇌ ADP + ITP  (mitochondrial matrix)

18. ATP:dADP phosphotransferase [nuclear membrane], EC 2.7.4.6
   ATP + DADP → ADP + DATP  (cytoplasm)

19. ATP:dADP phosphotransferase [mitochondrial inner membrane], EC 2.7.4.6
   ATP + DADP ⇌ ADP + DATP  (mitochondrial matrix)

20. dATP:pyruvate 2-O-phosphotransferase [cytosol], EC 2.7.1.40
   Phosphoenolpyruvate + DADP → Pyruvate + DATP  (cytoplasm)

21. Xanthosine-5'-phosphate:ammonia ligase (AMP-forming) [cytosol], EC 6.3.5.2
   ATP + Ammonia + Xanthosine 5'-phosphate → Diphosphate + AMP + GMP  (cytoplasm)

22. Guanosine 3',5'-cyclic phosphate 5'-nucleotidohydrolase [plasma membrane], EC 3.1.4.35
   H2O + 3',5'-Cyclic GMP → GMP  (cytoplasm)

23. ATP:dGDP phosphotransferase [nuclear membrane], EC 2.7.4.6
   ATP + DGDP ⇌ ADP + DGTP  (cytoplasm)

24. 2'-Deoxyguanosine 5'-triphosphate diphosphohydrolase [cytosol], EC 3.6.1.19
   H2O + DGTP → Diphosphate + DGMP  (cytoplasm)

25. ATP:dGDP phosphotransferase [mitochondrial inner membrane], EC 2.7.4.6
   ATP + DGDP ⇌ ADP + DGTP  (mitochondrial matrix)

26. dGTP:pyruvate 2-O-phosphotransferase [cytosol], EC 2.7.1.40
   Phosphoenolpyruvate + DGDP → Pyruvate + DGTP  (cytoplasm)

27. Xanthosine 5'-phosphate phosphohydrolase [plasma membrane], EC 3.1.3.5
   H2O + Xanthosine 5'-phosphate → Phosphate + Xanthosine  (extracellular space)

28. ATP:dIDP phosphotransferase [nuclear membrane], EC 2.7.4.6
   ATP + DIDP ⇌ ADP + DITP  (cytoplasm)

29. ATP:dIDP phosphotransferase [mitochondrial inner membrane], EC 2.7.4.6
   ATP + DIDP ⇌ ADP + DITP  (mitochondrial matrix)

Subsystem: Purine metabolism